2420310.3 (emmamglass/PATHGENN): Drug metabolism - other enzymes
Organism: Streptococcus sp. FDAARGOS_522
10 reactions and 13 genes.
The model file names no subsystems; reactions are grouped by the subsystem or pathway that their identifiers have in BiGG, VMH, KEGG or MetaCyc, so a group may be only a fragment of its pathway.
The model names genes by KEGG entries, such as sagp:V193_04415. These are probably homologs, not this organism's own genes.

reaction | equation | compartment | EC | gene rule | PMID
5'-deoxy-5-fluorocytidine aminohydrolase | 5'-Deoxy-5-fluorocytidine + H2O + H+ ⇌ Doxifluridine + NH3 | cytosol | 3.5.4.5 | sagp:V193_04415 or sag:SAG0953 | -
5-fluorouridine:phosphate alpha-D-ribosyltransferase | 5-FU + Ribose 1-phosphate → 5-Fluorouridine + Phosphate | cytosol | 2.4.2.3 | glo:Glov_2578 or spy:SPy_1869 | -
ATP:5-fluorouridine 5'-phosphotransferase | ATP + 5-Fluorouridine ⇌ 5-Fluorouridine monophosphate + ADP + H+ | cytosol | 2.7.1.48 | sag:SAG0826 | -
ATP:5-fluorodeoxyuridine 5'-phosphotransferase | Floxuridine + ATP ⇌ 5-Fluorodeoxyuridine monophosphate + ADP + H+ | cytosol | 2.7.1.21 | sagm:BSA_11480 | -
SN38 glucuronide glucuronosohydrolase | SN-38G + H2O ⇌ SN-38 + beta-D-Glucuronic acid | cytosol | 3.2.1.31 | sagm:BSA_7880 | -
6-Methylthiopurine 5'-Monophosphate Ribonucleotide:Diphosphate Phospho-D-Ribosyltransferase | 6-Methylmercaptopurine + PRPP ⇌ 6-Methylthioinosine-5'-monophosphate + PPi + H+ | cytosol | 2.4.2.8 | sag:SAG0015 | -
6-Thioinosine 5'-Monophosphate:Diphosphate Phospho-D-Ribosyltransferase | Mercaptopurine + PRPP ⇌ 6-Thioinosine 5'-monophosphate + PPi + H+ | cytosol | 2.4.2.8 | sag:SAG0015 | -
6-thioinosine 5'-monophosphate:NAD+ oxidoreductase | 6-Thioinosine 5'-monophosphate + H2O + NAD ⇌ 6-Thioxanthine 5'-monophosphate + NADH + H+ | cytosol | 1.1.1.205 | acf:AciM339_0729 or sag:SAG2159 or mvu:Metvu_1243 | -
6-Thioxanthine 5'-Monophosphate:L-Glutamine Amido-Ligase (Amp-Forming) | H2O + ATP + L-Glutamine + 6-Thioxanthine 5'-monophosphate ⇌ 6-Thioguanosine monophosphate + PPi + AMP + L-Glutamate + 3 H+ | cytosol | 6.3.5.2 | chv:CHELV3228_0390 or sag:SAG0967 | -
6-Thioguanosine Monophosphate:Diphosphate Phospho-D-Ribosyltransferase | Thioguanine + PRPP ⇌ PPi + H+ + 6-Thioguanosine monophosphate | cytosol | 2.4.2.8 | sag:SAG0015 | -